beta-Alanine metabolism in Ornithinibacillus contaminans
Subsystem of 694055.4 (emmamglass/ProbioticsAndWomensHealth), a genome-scale metabolic model of Ornithinibacillus contaminans. It holds 5 reactions and 8 genes.
The model file names no subsystems; reactions are grouped by the subsystem or pathway that their identifiers have in BiGG, VMH, KEGG or MetaCyc, so a group may be only a fragment of its pathway.
The model names genes by KEGG entries, such as bha:BH0203. These are probably homologs, not this organism's own genes.

1. 3-aminopropanal:NAD+ oxidoreductase, EC 1.2.1.-, 1.2.1.19, 1.2.1.3
   3-Aminopropanal + H2O + NAD <=> beta-Alanine + NADH + 2 H+  (cytosol)
   Genes: bha:BH0203 or vne:CFK40_10160

2. Pantoate:Beta-Alanine Ligase (Amp-Forming), EC 6.3.2.1
   ATP + beta-Alanine + Pantoate => PAN + PPi + AMP + 2 H+  (cytosol)
   Genes: vhl:BME96_09855

3. 3-Hydroxypropionyl-CoA hydro-lyase, EC 4.2.1.116, 4.2.1.17
   3-Hydroxypropanoyl-CoA <=> Acrylyl-CoA + H2O  (cytosol)
   Genes: vil:CFK37_07180 or dex:HWD60_13890

4. Propanoyl-Coa:(Acceptor) 2,3-Oxidoreductase, EC 1.3.99.3
   Acrylyl-CoA + FADH2 => FAD + Propionyl-CoA  (cytosol)
   Genes: vim:GWK91_06975 or vim:GWK91_06970

5. L-Aspartate 1-Carboxy-Lyase (Beta-Alanine-Forming), EC 4.1.1.11, 4.1.1.15
   L-Aspartate + H+ => beta-Alanine + CO2  (cytosol)
   Genes: pof:GS400_10835